KBase model GCF_000493735.1: Histidine metabolism
Organism: Carnobacterium inhibens subsp. gilichinskyi
10 reactions and 2 genes.
The model file names no subsystems; reactions are grouped by the subsystem or pathway that their identifiers have in BiGG, VMH, KEGG or MetaCyc, so a group may be only a fragment of its pathway.

1. Imidazole acetaldehyde:NAD+ oxidoreductase, EC 1.2.1.3
   H2O + NAD + Imidazole acetaldehyde => NADH + 2 H+ + 4-Imidazoleacetate  (cytosol)
   Genes: Q783_RS08600

2. 1-(5-phospho-D-ribosyl)-ATP:diphosphate phospho-alpha-D-ribosyl-transferase, EC 2.4.2.17
   ATP + PRPP => PPi + H+ + Phosphoribosyl-ATP  (cytosol)

3. Phosphoribosyl-ATP pyrophosphohydrolase, EC 3.6.1.31
   H2O + Phosphoribosyl-ATP => PPi + 2 H+ + Phosphoribosyl-AMP  (cytosol)

4. 1-(5-phospho-D-ribosyl)-AMP 1,6-hydrolase, EC 3.5.4.19
   H2O + Phosphoribosyl-AMP => phosphoribosylformiminoaicar-phosphate  (cytosol)

5. N-(5'-Phospho-D-ribosylformimino)-5-amino-1- (5''-phospho-D-ribosyl)-4-imidazolecarboxamide ketol-isomerase, EC 5.3.1.16
   H+ + phosphoribosylformiminoaicar-phosphate => phosphoribulosylformimino-AICAR-phosphate  (cytosol)

6. Imidazole-glycerol-3-phosphate synthase, EC 2.4.2.-, 4.1.3.-, 4.3.2.10
   L-Glutamine + phosphoribulosylformimino-AICAR-phosphate => L-Glutamate + 2 H+ + D-erythro-imidazol-glycerol-phosphate + AICAR  (cytosol)

7. 5-Amino-2-oxopentanoate:2-oxoglutarate aminotransferase, EC 2.6.1.9
   L-Glutamate + imidazole acetol-phosphate => 2-Oxoglutarate + L-histidinol-phosphate  (cytosol)

8. L-Histidinol-phosphate phosphohydrolase, EC 3.1.3.15
   H2O + L-histidinol-phosphate => Phosphate + L-Histidinol  (cytosol)
   Genes: Q783_RS08725

9. L-Histidinol:NAD+ oxidoreductase, EC 1.1.1.23
   H2O + 2 NAD + L-Histidinol => 2 NADH + 3 H+ + L-Histidine  (cytosol)

10. D-erythro-1-(Imidazol-4-yl)glycerol 3-phosphate hydro-lyase, EC 4.2.1.19
   D-erythro-imidazol-glycerol-phosphate => H2O + imidazole acetol-phosphate  (cytosol)

Genes: Q783_RS08725, Q783_RS08600